One subsystem of Escherichia coli (SysBioChalmers/MESBcourse), a genome-scale metabolic model of Escherichia coli: 226 reactions and 191 genes (part 2 of 2).

reaction | equation | compartment | EC | gene rule | PMID
protoporphyrinogen oxidase (anaerobic) | 3 Fumarate + Protoporphyrinogen IX -> Protoporphyrin + 3 Succinate | cytoplasm | 1.3.3.4 | ECD_03741 | -
Oxygen Independent coproporphyrinogen-III oxidase | 2 S-Adenosyl-L-methionine + Coproporphyrinogen III -> 2 CO2 + 2 5'-Deoxyadenosine + 2 L-Methionine + Protoporphyrinogen IX | cytoplasm | 1.3.98.3, 1.3.99.22 | ECD_03752 | -
O-Phospho-4-hydroxy-L-threonine:2-oxoglutarate aminotransferase | L-Glutamate + 2-Oxo-3-hydroxy-4-phosphobutanoate <-> 2-Oxoglutarate + O-Phospho-4-hydroxy-L-threonine | cytoplasm | 2.6.1.52 | ECD_00911 | -
2-succinyl-5-enolpyruvyl-6-hydroxy-3-cyclohexene-1-carboxylate synthase | 2-Oxoglutarate + H+ + Isochorismate -> 2-succinyl-5-enolpyruvyl-6-hydroxy-3-cyclohexene-1-carboxylate + CO2 | cytoplasm | 2.2.1.9 | ECD_02191 | -
2-succinyl-6-hydroxy-2,4-cyclohexadiene 1-carboxylate synthase | 2-succinyl-5-enolpyruvyl-6-hydroxy-3-cyclohexene-1-carboxylate -> 2-Succinyl-6-hydroxy-2,4-cyclohexadiene-1-carboxylate + Pyruvate | cytoplasm | 4.2.99.20 | ECD_02190 | -
O-succinylbenzoate-CoA synthase | 2-Succinyl-6-hydroxy-2,4-cyclohexadiene-1-carboxylate -> H2O + o-Succinylbenzoate | cytoplasm | 4.2.1.113 | ECD_02188 | -
o-succinylbenzoate-CoA ligase | ATP + Coenzyme A + o-Succinylbenzoate -> AMP + Diphosphate + O-Succinylbenzoyl-CoA | cytoplasm | 6.2.1.26 | ECD_02187 | -
1,4-dihydroxy-2-napthoyl-CoA synthase | H+ + O-Succinylbenzoyl-CoA -> 1,4-dihydroxy-2-napthoyl-CoA + H2O | cytoplasm | - | ECD_02189 | -
1,4-dihydroxy-2-napthoyl-CoA thioesterase | 1,4-dihydroxy-2-napthoyl-CoA + H2O -> Coenzyme A + 1,4-Dihydroxy-2-naphthoate + H+ | cytoplasm | - | ECD_00696 | -
naphthoate synthase | O-Succinylbenzoyl-CoA -> Coenzyme A + 1,4-Dihydroxy-2-naphthoate | cytoplasm | 4.1.3.36 | ECBD_1396 | -
4-Hydroxy-L-threonine synthase | H2O + O-Phospho-4-hydroxy-L-threonine -> 4-Hydroxy-L-threonine + Phosphate | cytoplasm | 4.2.3, 4.2.3.1 | ECD_00004 | -
4-Hydroxy-L-threonine kinase | 4-Hydroxy-L-threonine + ATP -> ADP + H+ + O-Phospho-4-hydroxy-L-threonine | cytoplasm | 2.7.1 | ECBD_3615 | -
4-amino-2-methyl-5-phosphomethylpyrimidine synthetase | 5-amino-1-(5-phospho-D-ribosyl)imidazole + H2O + Nicotinamide adenine dinucleotide -> 4-Amino-2-methyl-5-phosphomethylpyrimidine + 2 Formate + 3 H+ + Nicotinamide adenine dinucleotide - reduced | cytoplasm | - | ECD_03871 | -
phosphomethylpyrimidine kinase | 4-Amino-2-methyl-5-phosphomethylpyrimidine + ATP -> 2-Methyl-4-amino-5-hydroxymethylpyrimidine diphosphate + ADP | cytoplasm | 2.7.4.7 | ECD_02031 | -
2-Methyl-4-amino-5-hydroxymethylpyrimidine diphosphatase | 2-Methyl-4-amino-5-hydroxymethylpyrimidine diphosphate + H2O -> 4-Amino-2-methyl-5-phosphomethylpyrimidine + H+ + Phosphate | cytoplasm | - | ECD_00398 or ECD_01132 | -
aspartate 1-decarboxylase | L-Aspartate + H+ -> beta-Alanine + CO2 | cytoplasm | 4.1.1.11, 4.1.1.15 | ECD_00130 | -
pantothenate synthase | beta-Alanine + ATP + (R)-Pantoate -> AMP + H+ + (R)-Pantothenate + Diphosphate | cytoplasm | 6.3.2.1 | ECD_00132 | -
pantothenate kinase | ATP + (R)-Pantothenate -> D-4'-Phosphopantothenate + ADP + H+ | cytoplasm | 2.7.1.33 | ECD_03855 | -
phosphopantothenate-cysteine ligase | D-4'-Phosphopantothenate + CTP + L-Cysteine -> N-((R)-4-Phosphopantothenoyl)-L-cysteine + CMP + H+ + Diphosphate | cytoplasm | 6.3.2.5 | ECD_03496 | -
phosphopantothenoylcysteine decarboxylase | N-((R)-4-Phosphopantothenoyl)-L-cysteine + H+ -> CO2 + Pantetheine 4'-phosphate | cytoplasm | 4.1.1.36 | ECD_03496 | -
pantetheine-phosphate adenylyltransferase | ATP + H+ + Pantetheine 4'-phosphate -> Dephospho-CoA + Diphosphate | cytoplasm | 2.7.7.3 | ECD_03491 | -
dephospho-CoA kinase | ATP + Dephospho-CoA -> ADP + Coenzyme A + H+ | cytoplasm | 2.7.1.24 | ECD_00103 | -
triphosphoribosyl-dephospho-CoA synthase | ATP + Dephospho-CoA -> 2'-(5''-triphosphoribosyl)-3'-dephospho-CoA + Adenine | cytoplasm | 2.4.2.52 | ECD_00581 | -
L-aspartate oxidase | L-Aspartate + Ubiquinone-8 -> H+ + Iminoaspartate + Ubiquinol-8 | cytoplasm | - | ECD_02468 | -
quinolinate synthase | Dihydroxyacetone phosphate + Iminoaspartate -> 2 H2O + Phosphate + Quinolinate | cytoplasm | 2.5.1.72 | ECD_00703 | -
nicotinate-nucleotide diphosphorylase (carboxylating) | 2 H+ + 5-Phospho-alpha-D-ribose 1-diphosphate + Quinolinate -> CO2 + Nicotinate D-ribonucleotide + Diphosphate | cytoplasm | 2.4.2.19 | ECD_00108 | -
Nicotinate-nucleotide dimethylbenzimidazole phosphoribosyltransferase | 5,6-Dimethylbenzimidazole + Nicotinate D-ribonucleotide -> N1-(5-Phospho-alpha-D-ribosyl)-5,6-dimethylbenzimidazole + H+ + Nicotinate | cytoplasm | 2.4.2.21 | ECD_01900 | -
Adenosylcobalamin phosphate synthase | N1-(5-Phospho-alpha-D-ribosyl)-5,6-dimethylbenzimidazole + Adenosine-GDP-cobinamide -> Adenosylcobalamin-phosphate + GMP + H+ | cytoplasm | - | ECBD_1657 | -
Adenosylcobalamin phosphate phosphatase | Adenosylcobalamin-phosphate [cytoplasm] + H2O [periplasm] -> Adenosylcobalamin [cytoplasm] + Phosphate [periplasm] | several | - | ECBD_3013 | -
cob(I)alamin adenosyltransferase | ATP + Cob(I)alamin + H+ <-> Adenosylcobalamin + Inorganic triphosphate | cytoplasm | 2.5.1.17 | ECD_01246 | -
Cobinamide adenyltransferase | ATP + Cobinamide + H+ <-> Adenosyl cobinamide + Inorganic triphosphate | cytoplasm | 2.5.1.17 | ECD_01246 | -
Adenosyl cobinamide kinase | Adenosyl cobinamide + ATP -> Adenosyl cobinamide phosphate + ADP + H+ | cytoplasm | 2.7.1.156 | ECD_01902 | -
Adenosyl cobinamide phosphate guanyltransferase | Adenosyl cobinamide phosphate + GTP + H+ -> Adenosine-GDP-cobinamide + Diphosphate | cytoplasm | 2.7.7.62 | ECD_01902 | -
Adenosylcobalamin 5'-phosphate synthase | Adenosine-GDP-cobinamide + N1-(alpha-D-ribosyl)-5,6-dimethylbenzimidazole -> Adenosylcobalamin + GMP + H+ | cytoplasm | 2.7.8.26 | ECD_01901 | -
alpha-ribazole 5-phosphate phosphatase | N1-(5-Phospho-alpha-D-ribosyl)-5,6-dimethylbenzimidazole + H2O -> Phosphate + N1-(alpha-D-ribosyl)-5,6-dimethylbenzimidazole | cytoplasm | 3.1.3.73 | ECD_00607 | -
nicotinic acid mononucleotide pyrophosphorylase | ATP + H2O + Nicotinate + 5-Phospho-alpha-D-ribose 1-diphosphate -> ADP + Nicotinate D-ribonucleotide + Phosphate + Diphosphate | cytoplasm | 6.3.4.21 | ECD_00935 | -
L-aspartate oxidase | L-Aspartate + Menaquinone 8 -> H+ + Iminoaspartate + Menaquinol 8 | cytoplasm | - | ECD_02468 | -
L-aspartate oxidase | L-Aspartate + Fumarate -> H+ + Iminoaspartate + Succinate | cytoplasm | 1.5.99 | ECD_02468 | -
L-aspartate oxidase | L-Aspartate + O2 -> Hydrogen peroxide + H+ + Iminoaspartate | cytoplasm | 1.4.3.16 | ECD_02468 | -
Biotin sulfoxide reductase | d-biotin d-sulfoxide + H+ + Nicotinamide adenine dinucleotide - reduced -> Biotin + H2O + Nicotinamide adenine dinucleotide | cytoplasm | - | ECBD_0186 | -
Biotin sulfoxide reductase | d-biotin d-sulfoxide + H+ + Nicotinamide adenine dinucleotide phosphate - reduced -> Biotin + H2O + Nicotinamide adenine dinucleotide phosphate | cytoplasm | 1.-.-.- | ECBD_0186 | -
Chorismate pyruvate lyase | chorismate -> 4-Hydroxybenzoate + Pyruvate | cytoplasm | 4.1.3.40 | ECD_03911 | -
cyclic pyranopterin monophosphate synthase | GTP + H2O -> cyclic pyranopterin monophosphate + Diphosphate | cytoplasm | 4.1.99.18 | ECD_00748 and ECD_00750 | -
3,4-Dihydroxy-2-butanone-4-phosphate synthase | D-Ribulose 5-phosphate -> 3,4-dihydroxy-2-butanone 4-phosphate + Formate + H+ | cytoplasm | 4.1.99.12 | ECD_02913 | -
riboflavin synthase | 4-(1-D-Ribitylamino)-5-aminouracil + 3,4-dihydroxy-2-butanone 4-phosphate -> 6,7-Dimethyl-8-(1-D-ribityl)lumazine + 2 H2O + Phosphate | cytoplasm | 2.5.1.78, 2.5.1.9 | ECD_01633 | -
riboflavin synthase | 2 6,7-Dimethyl-8-(1-D-ribityl)lumazine -> 4-(1-D-Ribitylamino)-5-aminouracil + Riboflavin | cytoplasm | 2.5.1.9 | ECD_00363 | -
flavin reductase | H+ + Nicotinamide adenine dinucleotide phosphate - reduced + Riboflavin -> Nicotinamide adenine dinucleotide phosphate + Reduced riboflavin | cytoplasm | 1.5.1.30, 1.5.1.41 | ECD_03735 or (ECD_02608 and ECD_02609) | -
flavin reductase (NAD) | H+ + Nicotinamide adenine dinucleotide - reduced + Riboflavin -> Nicotinamide adenine dinucleotide + Reduced riboflavin | cytoplasm | 1.5.1.36, 1.5.1.41 | ECD_03735 | -
riboflavin kinase | ATP + Riboflavin -> ADP + FMN + H+ | cytoplasm | 2.7.1.26 | ECD_00029 | -
FMN adenylyltransferase | ATP + FMN + H+ -> Flavin adenine dinucleotide oxidized + Diphosphate | cytoplasm | 2.7.7.2 | ECD_00029 | -
FMN reductase | FMN + H+ + Nicotinamide adenine dinucleotide - reduced -> Reduced FMN + Nicotinamide adenine dinucleotide | cytoplasm | 1.5.1.-, 1.5.1.36, 1.5.1.39 | ECD_00941 or ECD_03735 | -
FMN reductase | FMN + H+ + Nicotinamide adenine dinucleotide phosphate - reduced -> Reduced FMN + Nicotinamide adenine dinucleotide phosphate | cytoplasm | 1.5.1.-, 1.5.1.38, 1.5.1.39 | ECD_03735 or ECD_00941 or (ECD_02608 and ECD_02609) | -
2,3-dihydroxybenzoylserine hydrolase | 2,3-dihydroxybenzoylserine + H2O -> 2,3-Dihydroxybenzoate + L-Serine | cytoplasm | - | - | -
2,3-dihydro-2,3-dihydroxybenzoate dehydrogenase | 2,3-Dihydro-2,3-dihydroxybenzoate + Nicotinamide adenine dinucleotide <-> 2,3-Dihydroxybenzoate + H+ + Nicotinamide adenine dinucleotide - reduced | cytoplasm | 1.3.1.28 | ECD_00563 | -
2,3-dihydroxybenzoate adenylate synthase | 2,3-Dihydroxybenzoate + ATP + H+ -> (2,3-Dihydroxybenzoyl)adenylate + Diphosphate | cytoplasm | 2.7.7.58 | ECD_00561 | -
enterochelin synthase | 3 (2,3-Dihydroxybenzoyl)adenylate + 3 L-seryl-AMP -> 6 AMP + Enterochelin + 9 H+ | cytoplasm | - | ECD_00549 | -
(L-seryl)adenylate synthase | ATP + H+ + L-Serine <-> Diphosphate + L-seryl-AMP | cytoplasm | - | ECD_00553 | -
1-Deoxy-D-xylulose kinase | ATP + 1-deoxy-D-xylulose -> ADP + 1-deoxy-D-xylulose 5-phosphate + H+ | cytoplasm | 2.7.1 | ECD_03416 | -
Erythrose 4-phosphate dehydrogenase | D-Erythrose 4-phosphate + H2O + Nicotinamide adenine dinucleotide <-> 4-Phospho-D-erythronate + 2 H+ + Nicotinamide adenine dinucleotide - reduced | cytoplasm | 1.2.1.72 | ECD_02758 or ECD_01748 | -
Erythronate 4-phosphate (4per) dehydrogenase | 4-Phospho-D-erythronate + Nicotinamide adenine dinucleotide <-> H+ + Nicotinamide adenine dinucleotide - reduced + 2-Oxo-3-hydroxy-4-phosphobutanoate | cytoplasm | 1.1.1.290 | ECD_02245 | -
FAD reductase | Flavin adenine dinucleotide oxidized + H+ + Nicotinamide adenine dinucleotide - reduced -> Flavin adenine dinucleotide reduced + Nicotinamide adenine dinucleotide | cytoplasm | 1.5.1.36, 1.5.1.37, 1.5.1.45 | ECD_03735 | -
FAD reductase | Flavin adenine dinucleotide oxidized + H+ + Nicotinamide adenine dinucleotide phosphate - reduced -> Flavin adenine dinucleotide reduced + Nicotinamide adenine dinucleotide phosphate | cytoplasm | 1.5.1.30, 1.5.1.45 | ECD_02608 and ECD_02609 | -
GDP diphosphokinase | ATP + GDP -> AMP + H+ + Guanosine 3',5'-bis(diphosphate) | cytoplasm | 2.7.6.5 | ECD_02629 or ECD_03507 | -
guanosine-3',5'-bis(diphosphate) 3'-diphosphatase | H2O + Guanosine 3',5'-bis(diphosphate) -> GDP + Diphosphate | cytoplasm | 3.1.7.2 | ECD_03507 | -
glutathione hydralase (periplasmic) | Reduced glutathione + H2O -> Cys-Gly + L-Glutamate | periplasm | 3.4.19, 3.4.19.13 | ECD_03296 | -
GTP cyclohydrolase I | GTP + H2O -> 2-Amino-4-hydroxy-6-(erythro-1,2,3-trihydroxypropyl)dihydropteridine triphosphate + Formate + H+ | cytoplasm | 3.5.4.16 | ECD_02082 | -
6-carboxy-5,6,7,8-tetrahydropterin synthase | 2-Amino-4-hydroxy-6-(erythro-1,2,3-trihydroxypropyl)dihydropteridine triphosphate + H2O -> Acetaldehyde + 6-carboxy-5,6,7,8-tetrahydropterin + H+ + Inorganic triphosphate | cytoplasm | 4.1.2.50 | ECD_02610 | -
7-deaza-7-carboxyguanine synthase | 6-carboxy-5,6,7,8-tetrahydropterin + H+ -> 7-deaza-7-carboxyguanine + Ammonium | cytoplasm | 4.3.99.3 | - | -
7-cyano-7-carbaguanine synthase | ATP + 7-deaza-7-carboxyguanine + Ammonium -> ADP + H2O + H+ + Phosphate + 7-cyano-7-carbaguanine | cytoplasm | 6.3.4.20 | ECD_00396 | -
7-cyano-7-deazaguanine reductase | 3 H+ + 2 Nicotinamide adenine dinucleotide phosphate - reduced + 7-cyano-7-carbaguanine -> 2 Nicotinamide adenine dinucleotide phosphate + 7-aminomethyl-7-deazaguanine | cytoplasm | 1.7.1.13 | ECD_02639 | -
dihydroneopterin triphosphate 2'-epimerase | 2-Amino-4-hydroxy-6-(erythro-1,2,3-trihydroxypropyl)dihydropteridine triphosphate <-> dihydromonapterin-triphosphate | cytoplasm | 5.1.99. | ECD_02228 | -
Dihydroneopterin triphosphate pyrophosphatase | 2-Amino-4-hydroxy-6-(erythro-1,2,3-trihydroxypropyl)dihydropteridine triphosphate + H2O -> Dihydroneopterin monophosphate + H+ + Diphosphate | cytoplasm | 3.6.1.67 | ECD_00100 or ECD_01836 | -
Dihydroneopterin monophosphate dephosphorylase | Dihydroneopterin monophosphate + H2O -> Dihydroneopterin + Phosphate | cytoplasm | 3.6.1, 3.6.1.- | - | -
dihydroneopterin aldolase reversible | Dihydroneopterin <-> 6-hydroxymethyl dihydropterin + Glycolaldehyde | cytoplasm | 4.1.2.25 | ECD_02928 | -
6-hydroxymethyl-dihydropterin pyrophosphokinase | 6-hydroxymethyl dihydropterin + ATP -> 6-hydroxymethyl-dihydropterin pyrophosphate + AMP + H+ | cytoplasm | 2.7.6.3 | ECD_00141 | -
Dihydroneopterin epimerase | Dihydroneopterin <-> Dihydromonapterin | cytoplasm | - | ECD_02928 | -
Dihydromonapterin reductase | Dihydromonapterin + H+ + Nicotinamide adenine dinucleotide phosphate - reduced -> Nicotinamide adenine dinucleotide phosphate + Tetrahydromonapterin | cytoplasm | - | ECD_01575 | -
GTP cyclohydrolase II (25drapp) | GTP + 3 H2O -> 2,5-Diamino-6-(ribosylamino)-4-(3H)-pyrimidinone 5'-phosphate + Formate + 2 H+ + Diphosphate | cytoplasm | 3.5.4.25 | ECD_01254 | -
diaminohydroxyphosphoribosylaminopryrimidine deaminase (25drapp) | 2,5-Diamino-6-(ribosylamino)-4-(3H)-pyrimidinone 5'-phosphate + H2O + H+ -> 5-Amino-6-(5'-phosphoribosylamino)uracil + Ammonium | cytoplasm | 3.5.4.26 | ECD_00362 | -
5-amino-6-(5-phosphoribosylamino)uracil reductase | 5-Amino-6-(5'-phosphoribosylamino)uracil + H+ + Nicotinamide adenine dinucleotide phosphate - reduced -> 5-Amino-6-(5'-phosphoribitylamino)uracil + Nicotinamide adenine dinucleotide phosphate | cytoplasm | 1.1.1.193 | ECD_00362 | -
pyrimidine phosphatase | 5-Amino-6-(5'-phosphoribitylamino)uracil + H2O -> 4-(1-D-Ribitylamino)-5-aminouracil + Phosphate | cytoplasm | 3.1.3.-, 3.1.3.104 | - | -
GTP diphosphokinase | ATP + GTP -> AMP + Guanosine 3'-diphosphate 5'-triphosphate + H+ | cytoplasm | 2.7.6.5 | ECD_02629 | -
guanosine 3'-diphosphate 5'-triphosphate 3'-diphosphatase | Guanosine 3'-diphosphate 5'-triphosphate + H2O -> GTP + Diphosphate | cytoplasm | 3.1.7.2 | ECD_03507 | -
guanosine-5'-triphosphate,3'-diphosphate diphosphatase | Guanosine 3'-diphosphate 5'-triphosphate + H2O -> H+ + Phosphate + Guanosine 3',5'-bis(diphosphate) | cytoplasm | 3.6.1.11, 3.6.1.40 | ECD_03657 | -
hydroxyethylthiazole kinase | 4-Methyl-5-(2-hydroxyethyl)-thiazole + ATP -> 4-Methyl-5-(2-phosphoethyl)-thiazole + ADP + H+ | cytoplasm | 2.7.1.50 | ECD_02032 | -
hydroxymethylpyrimidine kinase (ATP) | 4-Amino-5-hydroxymethyl-2-methylpyrimidine + ATP -> 4-Amino-2-methyl-5-phosphomethylpyrimidine + ADP + H+ | cytoplasm | 2.7.1.49 | ECD_02031 or ECD_02318 | -
isochorismate synthase | chorismate <-> Isochorismate | cytoplasm | 5.4.4.2 | ECD_02192 | -
isochorismatase | H2O + Isochorismate -> 2,3-Dihydro-2,3-dihydroxybenzoate + Pyruvate | cytoplasm | 3.3.2.1 | ECD_00562 | -
Isochorismate Synthase | chorismate -> Isochorismate | cytoplasm | - | ECD_00560 | -
Lipoate-ATP adenylate transferase | ATP + Lipoate -> lipoyl-AMP + Diphosphate | cytoplasm | 2.7.7.63, 6.3.1.20 | ECD_04262 | -
Lipoyl-adenylate protein ligase | lipoyl-AMP -> AMP + lipoate (protein bound) | cytoplasm | - | ECD_04262 | -
Lipoyl(octanoyl) transferase | H+ + Octanoyl-ACP (n-C8:0ACP) -> acyl carrier protein + octanoate (protein bound) | cytoplasm | - | ECD_00599 | -
Malonyl-CoA methyltransferase | S-Adenosyl-L-methionine + Malonyl-CoA -> S-Adenosyl-L-homocysteine + malonyl-CoA methyl ester | cytoplasm | - | ECD_00744 | -
3-Oxo-glutaryl-[ACP] methyl ester synthase | H+ + Malonyl-[acyl-carrier protein] + malonyl-CoA methyl ester -> CO2 + Coenzyme A + 3-Oxo-glutaryl-[acyl-carrier protein] methyl ester | cytoplasm | - | ECD_01087 | -
3-Oxo-glutaryl-[ACP] methyl ester reductase | H+ + Nicotinamide adenine dinucleotide phosphate - reduced + 3-Oxo-glutaryl-[acyl-carrier protein] methyl ester -> 3-Hydroxyglutaryl-[acyl-carrier protein] methyl ester + Nicotinamide adenine dinucleotide phosphate | cytoplasm | - | ECD_01089 | -
3-Oxo-glutaryl-[ACP] methyl ester dehydratase | 3-Hydroxyglutaryl-[acyl-carrier protein] methyl ester -> Enoylglutaryl-[acyl-carrier protein] methyl ester + H2O | cytoplasm | 4.2.1.59 | ECD_00178 | -
Enoylglutaryl-[ACP] methyl ester reductase | Enoylglutaryl-[acyl-carrier protein] methyl ester + H+ + Nicotinamide adenine dinucleotide phosphate - reduced -> Glutaryl-[acyl-carrier protein] methyl ester + Nicotinamide adenine dinucleotide phosphate | cytoplasm | 1.3.1.10 | ECD_01265 | -
3-Oxo-pimeloyl-[ACP] methyl ester synthase | Glutaryl-[acyl-carrier protein] methyl ester + H+ + Malonyl-[acyl-carrier protein] -> acyl carrier protein + CO2 + 3-Oxo-pimeloyl-[acyl-carrier protein] methyl ester | cytoplasm | - | ECD_02248 | -
3-Oxo-pimeloyl-[ACP] methyl ester reductase | H+ + Nicotinamide adenine dinucleotide phosphate - reduced + 3-Oxo-pimeloyl-[acyl-carrier protein] methyl ester -> 3-Hydroxypimeloyl-[acyl-carrier protein] methyl ester + Nicotinamide adenine dinucleotide phosphate | cytoplasm | - | ECD_01089 | -
3-Oxo-pimeloyl-[ACP] methyl ester dehydratase | 3-Hydroxypimeloyl-[acyl-carrier protein] methyl ester -> Enoylpimeloyl-[acyl-carrier protein] methyl ester + H2O | cytoplasm | 4.2.1.59 | ECD_00178 | -
Enoylpimeloyl-[ACP] methyl ester reductase | Enoylpimeloyl-[acyl-carrier protein] methyl ester + H+ + Nicotinamide adenine dinucleotide phosphate - reduced -> Nicotinamide adenine dinucleotide phosphate + Pimeloyl-[acyl-carrier protein] methyl ester | cytoplasm | 1.3.1.10 | ECD_01265 | -
Pimeloyl-[ACP] methyl ester esterase | H2O + Pimeloyl-[acyl-carrier protein] methyl ester -> Methanol + Pimeloyl-[acyl-carrier protein] | cytoplasm | 3.1.1.85 | ECD_03264 | -
3-methyl-2-oxobutanoate hydroxymethyltransferase | 3-Methyl-2-oxobutanoate + H2O + 5,10-Methylenetetrahydrofolate -> 2-Dehydropantoate + 5,6,7,8-Tetrahydrofolate | cytoplasm | 2.1.2.11 | ECD_00133 | -
2-dehydropantoate 2-reductase | 2-Dehydropantoate + H+ + Nicotinamide adenine dinucleotide phosphate - reduced -> Nicotinamide adenine dinucleotide phosphate + (R)-Pantoate | cytoplasm | 1.1.1.169 | ECD_00373 or ECD_03652 | -
NAD diphosphatase | H2O + Nicotinamide adenine dinucleotide -> AMP + 2 H+ + NMN | cytoplasm | 3.6.1.22, 3.6.1.9 | ECD_03873 or ECD_02311 | -
nicotinamide-nucleotide adenylyltransferase | ATP + H+ + NMN -> Nicotinamide adenine dinucleotide + Diphosphate | cytoplasm | 2.7.7.1, 2.7.7.18 | ECD_04266 or ECD_00608 | -
nicotinamide-nucleotide amidase | H2O + NMN -> Ammonium + Nicotinate D-ribonucleotide | cytoplasm | 3.5.1.42 | - | -
NMN nucleosidase | H2O + NMN -> H+ + Nicotinamide + alpha-D-Ribose 5-phosphate | cytoplasm | 3.2.2.14 | - | -
nicotinamidase | H2O + Nicotinamide -> Nicotinate + Ammonium | cytoplasm | 3.5.1.19 | ECD_01737 | -
NAD kinase | ATP + Nicotinamide adenine dinucleotide -> ADP + H+ + Nicotinamide adenine dinucleotide phosphate | cytoplasm | 2.7.1.23 | ECD_02503 | -
NAD nucleosidase | H2O + Nicotinamide adenine dinucleotide -> ADPribose + H+ + Nicotinamide | cytoplasm | 3.2.2.5, 3.2.2.6, 3.5.1.- | - | -
NADP phosphatase | H2O + Nicotinamide adenine dinucleotide phosphate -> Nicotinamide adenine dinucleotide + Phosphate | cytoplasm | 3.1.3.-, 3.1.3.1, 3.1.3.2 | - | -
NAD synthase (nh3) | ATP + Deamino-NAD+ + Ammonium -> AMP + H+ + Nicotinamide adenine dinucleotide + Diphosphate | cytoplasm | 6.3.1.5, 6.3.5.1 | ECD_01709 | -
nmn hydrolysis | H2O + NMN -> Phosphate + N-Ribosylnicotinamide | extracellular | 3.1.3.-, 3.1.3.5 | ECBD_0964 | -
Octanoate non-lipoylated apo domain ligase | ATP + H+ + octanoate (n-C8:0) -> AMP + octanoate (protein bound) + Diphosphate | cytoplasm | - | ECD_04262 | -
ribosylnicotinamide kinase | ATP + N-Ribosylnicotinamide -> ADP + H+ + NMN | cytoplasm | 2.7.1.22 | ECBD_3630 | -
thiamine kinase | ATP + Thiamin -> ADP + H+ + Thiamin monophosphate | cytoplasm | 2.7.1.89 | ECD_01102 | -
tyrosine lyase | S-Adenosyl-L-methionine + Nicotinamide adenine dinucleotide phosphate - reduced + L-Tyrosine -> p-Cresol + 5'-Deoxyadenosine + dehydroglycine + H+ + L-Methionine + Nicotinamide adenine dinucleotide phosphate | cytoplasm | 4.1.99.19 | ECD_03867 | -

Subsystem: Cofactor and Prosthetic Group Biosynthesis